EMBL GEMs Clostridium pasteurianum BC1: Glutamate metabolism
Organism: Clostridium pasteurianum BC1
3 reactions and 4 genes.
The model file names no subsystems; reactions are grouped by the subsystem or pathway that their identifiers have in BiGG, VMH, KEGG or MetaCyc, so a group may be only a fragment of its pathway.

1. Glutamine synthetase (GLNS), EC 6.3.1.2
   ATP + L-Glutamate + Ammonium => ADP + L-Glutamine + H+ + Phosphate  (cytosol)
   Genes: WP_015617584.1

2. Glutamate synthase (NADPH) (GLUSy), EC 1.4.1.13
   2-Oxoglutarate + L-Glutamine + H+ + NADPH => 2 L-Glutamate + NADP+  (cytosol)
   Genes: WP_015615567.1 and WP_015615568.1

3. Glutamate Decarboxylase (GLUDC), EC 4.1.1.15
   L-Glutamate + H+ => 4-Aminobutanoate + CO2  (cytosol)
   Genes: WP_015613979.1

Genes: WP_015617584.1, WP_015613979.1, WP_015615567.1, WP_015615568.1